One subsystem of 2702.147 (emmamglass/Gardnerella_Pangenome), a genome-scale metabolic model of Gardnerella vaginalis: 4 reactions and 1 gene.
The model file names no subsystems; reactions are grouped by the subsystem or pathway that their identifiers have in BiGG, VMH, KEGG or MetaCyc, so a group may be only a fragment of its pathway.
The model names genes by KEGG entries, such as lmoi:VV02_08280. These are probably homologs, not this organism's own genes.

1. 4-isopropenyl-7-methyloxepan-2-one lactonohydrolase, EC 3.1.1.83
   (4S,7R)-4-Isopropenyl-7-methyl-2-oxo-oxepanone + H2O => (3S)-6-Hydroxy-3-isopropenyl-heptanoate + H+  (cytosol)
   Genes: lmoi:VV02_08280

2. Monoterpene Epsilon-Lactone Hydrolase, EC 3.1.1.83
   (3S,6S)-6-Isopropenyl-3-methyl-2-oxo-oxepanone => (5S)-6-Hydroxy-5-isopropenyl-2-methylhexanoate  (cytosol)
   Genes: lmoi:VV02_08280

3. Monoterpene Epsilon-Lactone Hydrolase, EC 3.1.1.83
   (4R,7R)-4-Isopropenyl-7-methyl-2-oxo-oxepanone => (3R)-6-Hydroxy-3-isopropenyl-heptanoate  (cytosol)
   Genes: lmoi:VV02_08280

4. Isopropenylmethyloxepan-2-One Lactonohydrolase, EC 3.1.1.83
   (3S,6R)-6-Isopropenyl-3-methyl-2-oxo-oxepanone => (5R)-6-Hydroxy-5-isopropenyl-2-methylhexanoate  (cytosol)
   Genes: lmoi:VV02_08280

Subsystem: Limonene and pinene degradation